83332.12 (emmamglass/ProbioticsAndWomensHealth): Ascorbate and aldarate metabolism
Organism: Mycobacterium tuberculosis H37Rv
4 reactions and 8 genes.
The model file names no subsystems; reactions are grouped by the subsystem or pathway that their identifiers have in BiGG, VMH, KEGG or MetaCyc, so a group may be only a fragment of its pathway.
Identifiers like mtu:Rv0147 are KEGG genes, often of other species, which seem to stand in for this genome's matching genes.

1. D-Glucuronolactone:NAD+ oxidoreductase (rxn02122_c), EC 1.2.1.3
   Glucurone + 2 H2O + NAD <-> D-Glucarate + NADH + 3 H+  (cytosol)
   Genes: mtu:Rv0223c or mtu:Rv0147 or mtu:Rv0768 or parb:CJU94_32300 or mtu:Rv3293

2. L-Gulono-1,4-Lactone:Oxygen 2-Oxidoreductase (rxn02279_c), EC 1.1.3.8
   L-Gulonolactone + O2 -> L-xylo-Hexulonolactone + H2O2  (cytosol)
   Genes: riv:Riv7116_6302

3. rxn00449 (rxn00449_c), EC 1.1.3.8
   L-Ascorbate + H+ <-> L-xylo-Hexulonolactone  (cytosol)
   Genes: riv:Riv7116_6302

4. L-ascorbate 6-phosphate lactonase (rxn07492_c), EC 3.1.1.-
   L-Ascorbate 6-phosphate + H2O <-> 3-keto-L-gulonate-6-phosphate  (cytosol)
   Genes: hru:Halru_1353 or plut:EI981_01725